cob(II)yrinate a,c-diamide biosynthesis I (early cobalt insertion) in an organism or community that the file does not name
Subsystem of bin1 (pavan-kumar-s/community_modelling), a genome-scale metabolic model of an organism or community that the file does not name. It holds 4 reactions and 2 genes.

- 2 S-Adenosyl-L-methionine + UroporphyrinogenIII <=> H+ + 2 S-Adenosyl-homocysteine + Precorrin 2 in the cytosol. S-Adenosyl-L-methionine:uroporphyrin-III C-methyltransferase (EC 2.1.1.107), encoded by NODE_2_177028_175664 or NODE_8_272527_271157. KEGG R03194; MetaNetX MNXR105137.
- S-Adenosyl-L-methionine + UroporphyrinogenIII <=> H+ + S-Adenosyl-homocysteine + Precorrin 1 in the cytosol. S-adenosyl-L-methionine:uroporphyrinogen-III C-methyltransferase (EC 2.1.1.107), encoded by NODE_2_177028_175664 or NODE_8_272527_271157. KEGG R07237; MetaNetX MNXR110922.
- S-Adenosyl-L-methionine + Precorrin 1 <=> S-Adenosyl-homocysteine + Precorrin 2 in the cytosol. S-adenosyl-L-methionine:precorrin-1 C-methyltransferase (EC 2.1.1.107), encoded by NODE_2_177028_175664 or NODE_8_272527_271157. KEGG R07238; MetaNetX MNXR110923.
- NAD + Precorrin 2 => 2 H+ + NADH + Sirohydrochlorin in the cytosol. S-Adenosyl-L-methionine:uroporphyrin-III C-methyltransferase (EC 1.3.1.76), encoded by NODE_2_177028_175664 or NODE_8_272527_271157. KEGG R03947; MetaNetX MNXR104373.

Genes: NODE_2_177028_175664, NODE_8_272527_271157